One subsystem of AGORA2 Escherichia coli KTE109, a genome-scale metabolic model of Escherichia coli KTE109, version 2.01: 8 reactions and 11 genes.

reaction | equation | compartment | EC | gene rule | PMID
2-Dehydro-3-deoxy-L-arabinonate hydro-lyase | 2-Dehydro-3-deoxy-L-pentonate → 2,5-Dioxopentanoate + H2O | cytosol | 4.2.1.43 | WIA_RS11530 or WP_000048190.1 | -
L-ascorbate 6-phosphate lactonase | L-ascorbate-6-phosphate + H2O → 3-keto-L-gulonate-6-phosphate + H+ | cytosol | 3.1.1.- | WIA_RS00935 | -
galactarate dehydratase | D-Galactarate → 5-Dehydro-4-deoxy-D-glucarate + H2O | cytosol | 4.2.1.42 | WIA_RS06465 or (WP_001226622.1 or WIA_RS03060) | -
5-dehydro-4-deoxyglucarate aldolase | 5-Dehydro-4-deoxy-D-glucarate → 2-Hydroxy-3-oxopropanoate + Pyruvate | cytosol | 4.1.2.20 | WIA_RS06475 | -
2-dehydro-3-deoxyglucarate aldolase (EC 4.1.2.20) | 2-Hydroxy-3-oxopropanoate + Pyruvate ⇌ 2-Dehydro-3-deoxy-D-glucarate | cytosol | 4.1.2.20 | WIA_RS06475 | -
glucarate dehydratase | D-glucarate(2-) → 5-Dehydro-4-deoxy-D-glucarate + H2O | cytosol | 4.2.1.40 | WIA_RS08305 or WP_000211810.1 or WP_000098258.1 | -
D-glucarate hydro-lyase | D-glucarate(2-) → 2-Dehydro-3-deoxy-D-glucarate + H2O | cytosol | 4.2.1.40 | WP_000211810.1 or WIA_RS08305 or WP_000098258.1 | -
L-Gulono-1,4-lactone lactonohydrolase | L-gulono-1,4-lactone + H2O ⇌ L-gulonate + H+ | cytosol | - | WP_000635528.1 | -

Genes: WIA_RS11530, WP_000048190.1, WIA_RS06475, WIA_RS00935, WIA_RS06465, WP_001226622.1, WIA_RS03060, WIA_RS08305, WP_000211810.1, WP_000098258.1, WP_000635528.1

Subsystem: Ascorbate and aldarate metabolism